Phenylalanine metabolism in Alistipes sp. Marseille-P2431 (metagenomic species pangenome msp_0637)
Subsystem of Gut microbiome atlas model msp_0637, a genome-scale metabolic model of Alistipes sp. Marseille-P2431 (metagenomic species pangenome msp_0637). It holds 7 reactions.
The model file names no subsystems; reactions are grouped by the subsystem or pathway that their identifiers have in BiGG, VMH, KEGG or MetaCyc, so a group may be only a fragment of its pathway.

1. L-Phenylalanine:2-oxoglutarate aminotransferase (rxn00493), EC 2.6.1.1, 2.6.1.1, 2.6.1.9, 2.6.1.5, 2.6.1.57, 2.6.1.58, 2.6.1.9
   2-Oxoglutarate + L-Phenylalanine ⇌ L-Glutamate + Phenylpyruvate  (cytosol)

2. S-Adenosyl-L-methionine:caffeoyl-CoA 3-O-methyltransferase (rxn01426), EC 2.1.1.104
   S-Adenosyl-L-methionine + Caffeoyl-CoA → S-Adenosyl-homocysteine + H+ + Feruloyl-CoA  (cytosol)

3. Phenylpropanoate:NAD+ delta2-oxidoreductase (rxn01610), EC 1.3.1.31
   NADH + H+ + (E)-Cinnamate → NAD + Phenylpropanoate  (cytosol)

4. 3-phenylpropanoate,NADH:oxygen oxidoreductase (2,3-hydroxylating) (rxn04597), EC 1.14.12.19, 1.14.12.-
   NADH + O2 + H+ + Phenylpropanoate → NAD + cis-3-(3-carboxyethyl)-3,5-cyclohexadiene-1,2-diol  (cytosol)

5. Phenylglyoxylate:NAD+ oxidoreductase (rxn01772), EC 1.2.1.58
   NAD + CoA + Benzoylformate → NADH + CO2 + Benzoyl-CoA  (cytosol)

6. Phenylacetate:CoA ligase (rxn01842), EC 6.2.1.30
   ATP + CoA + PACT → PPi + AMP + Phenylacetyl-CoA  (cytosol)

7. trans-Cinnamate,NADH:oxygen oxidoreductase (2,3-hydroxylating) (rxn04598), EC 1.14.12.19, 1.14.12.-
   NADH + O2 + H+ + (E)-Cinnamate → NAD + cis-3-(3-Carboxyethenyl)-3,5-cyclohexadiene-1,2-diol  (cytosol)